Cardiolipin Biosynthesis CL(i-15:0/16:0/18:0/i-18:0) (PW237688)

Organism: Homo sapiens
Category: Metabolic

Description:
Cardiolipin (CL) is an important component of the inner mitochondrial membrane where it constitutes about 20% of the total lipid composition. It is essential for the optimal function of numerous enzymes that are involved in mitochondrial energy metabolism (Wikipedia). Cardiolipin biosynthesis occurs mainly in the mitochondria, but there also exists an alternative synthesis route for CDP-diacylglycerol that takes place in the endoplasmic reticulum. This second route may supplement this pathway. All membrane-localized enzymes are coloured dark green in the image. First, dihydroxyacetone phosphate (or glycerone phosphate) from glycolysis is used by the cytosolic enzyme glycerol-3-phosphate dehydrogenase [NAD(+)] to synthesize sn-glycerol 3-phosphate. Second, the mitochondrial outer membrane enzyme glycerol-3-phosphate acyltransferase esterifies an acyl-group to the sn-1 position of sn-glycerol 3-phosphate to form 1-acyl-sn-glycerol 3-phosphate (lysophosphatidic acid or LPA). Third, the enzyme 1-acyl-sn-glycerol-3-phosphate acyltransferase converts LPA into phosphatidic acid (PA or 1,2-diacyl-sn-glycerol 3-phosphate) by esterifying an acyl-group to the sn-2 position of the glycerol backbone. PA is then transferred to the inner mitochondrial membrane to continue cardiolipin synthesis. Fourth, magnesium-dependent phosphatidate cytidylyltransferase catalyzes the conversion of PA into CDP-diacylglycerol. Fifth, CDP-diacylglycerol--glycerol-3-phosphate 3-phosphatidyltransferase synthesizes phosphatidylglycerophosphate (PGP). Sixth, phosphatidylglycerophosphatase and protein-tyrosine phosphatase dephosphorylates PGP to form phosphatidylglycerol (PG). Last, cardiolipin synthase catalyzes the synthesis of cardiolipin by transferring a phosphatidyl group from a second CDP-diacylglycerol to PG. It requires a divalent metal cation cofactor.

Proteins:
Glycerol-3-phosphate dehydrogenase [NAD(+)], cytoplasmic (GPD1, P21695); 1-Acyl-sn-glycerol-3-phosphate acyltransferase epsilon (AGPAT5, Q9NUQ2); Phosphatidate cytidylyltransferase 2 (CDS2, O95674); CDP-diacylglycerol--glycerol-3-phosphate 3-phosphatidyltransferase, mitochondrial (PGS1, Q32NB8); Phosphatidylglycerophosphatase and protein-tyrosine phosphatase 1 (PTPMT1, Q8WUK0); Cardiolipin synthase (CRLS1, Q9UJA2); Glycerol-3-phosphate acyltransferase

Genes in the diagram:
GPAM

Metabolites:
Coenzyme A; Cytidine monophosphate; Cytidine triphosphate; Dihydroxyacetone phosphate; Glycerol 3-phosphate; Hydrogen Ion; Isopentadecanoyl-CoA; LysoPA(i-15:0/0:0); NAD; NADH; PA(i-15:0/16:0); PG(16:0/16:0); Phosphate; Pyrophosphate; Water

Reactions among these elements:
1. Dihydroxyacetone phosphate + NADH => Glycerol 3-phosphate + NAD; catalyst: Glycerol-3-phosphate dehydrogenase [NAD(+)], cytoplasmic (GPD1)
2. Isopentadecanoyl-CoA + Glycerol 3-phosphate => Coenzyme A + LysoPA(i-15:0/0:0); catalyst: Glycerol-3-phosphate acyltransferase

References:
PMID 16678169, PMID 21173190, PMID 22409430, PMID 16460752